AGORA 1.03 Curtobacterium flaccumfaciens UCD-AKU: Phenylalanine metabolism
Organism: Curtobacterium flaccumfaciens UCD-AKU
12 reactions and 16 genes.

reaction | equation | compartment | EC | gene rule | PMID
DDPA: 3-deoxy-D-arabino-heptulosonate 7-phosphate synthetase | D-Erythrose 4-phosphate + H2O + Phosphoenolpyruvate -> 2-Dehydro-3-deoxy-D-arabino-heptonate 7-phosphate + phosphate | cytosol | 2.5.1.54 | g.31863.CDS.2339 and unknown genes | -
DHQS: 3-dehydroquinate synthase | 2-Dehydro-3-deoxy-D-arabino-heptonate 7-phosphate -> 3-Dehydroquinate + phosphate | cytosol | 4.2.3.4 | g.31863.CDS.913 | -
DHQTi: 3-dehydroquinate dehydratase, irreversible | 3-Dehydroquinate -> 3-Dehydroshikimate + H2O | cytosol | 4.2.1.10 | g.31863.CDS.1244 | -
SHK3Dr: shikimate dehydrogenase | 3-Dehydroshikimate + H+ + NADPH <-> NADP+ + Shikimate | cytosol | 1.1.1.25, 1.1.1.282 | g.31863.CDS.2883 or g.31863.CDS.223 | -
SHKK: shikimate kinase | ATP + Shikimate -> ADP + H+ + Shikimate 5-phosphate | cytosol | 2.7.1.71 | 1292022.3.peg.92 | -
PSCVT: 3-phosphoshikimate 1-carboxyvinyltransferase | Phosphoenolpyruvate + Shikimate 5-phosphate <-> 5-O-(1-Carboxyvinyl)-3-phosphoshikimate + phosphate | cytosol | 2.5.1.19 | 1292022.3.peg.1209 | -
CHORS: chorismate synthase | 5-O-(1-Carboxyvinyl)-3-phosphoshikimate -> chorismate + phosphate | cytosol | 4.2.3.5 | 1292022.3.peg.91 | -
CHORM: chorismate mutase | chorismate -> Prephenate | cytosol | 5.4.99.5 | 1292022.3.peg.2364 | -
LARGNAT: L-arogenate:2-oxoglutarate aminotransferase | L-Arogenate + Oxaloacetate <-> L-aspartate(1-) + Prephenate | cytosol | - | 1292022.3.peg.1634 or 1292022.3.peg.1980 or 1292022.3.peg.2325 or 1292022.3.peg.2757 or 1292022.3.peg.3283 | -
PPNDH: prephenate dehydratase | H+ + Prephenate -> CO2 + H2O + keto-phenylpyruvate | cytosol | 4.2.1.51, 4.2.1.91 | 1292022.3.peg.1303 | -
PHETA1: Phenylalanine Transaminase | 2-Oxoglutarate + L-phenylalanine <-> L-glutamate(1-) + keto-phenylpyruvate | cytosol | 2.6.1.1, 2.6.1.5, 2.6.1.57 | 1292022.3.peg.1980 | -
PHYCBOXL: L-Phenylalanine Carboxy-Lyase | H+ + L-phenylalanine -> CO2 + 2-phenylethanaminium | cytosol | 4.1.1.28, 4.1.1.53 | g.31863.CDS.3310 | -

Genes: 1292022.3.peg.2364, 1292022.3.peg.91, g.31863.CDS.2339, g.31863.CDS.913, g.31863.CDS.1244, 1292022.3.peg.1634, 1292022.3.peg.1980, 1292022.3.peg.2325, 1292022.3.peg.2757, 1292022.3.peg.3283, g.31863.CDS.3310, 1292022.3.peg.1303, 1292022.3.peg.1209, g.31863.CDS.2883, g.31863.CDS.223, 1292022.3.peg.92